A KEGG organism pathway
Organism: Serratia fonticola DSM 4576 (Prokaryotes > Bacteria > Enterobacteria > Serratia)
Genes are placed on KEGG's reference pathway by orthology. The organism may not use every step.

[Reactions]
L-Tyrosine <=> 3-(4-Hydroxyphenyl)pyruvate. L-Tyrosine + 2-Oxoglutarate <=> 3-(4-Hydroxyphenyl)pyruvate + L-Glutamate (R00734, EC 2.6.1.1, 2.6.1.57, 2.6.1.9). Catalysed by aspartate aminotransferase: WN53_17920; histidinol-phosphate aminotransferase: WN53_17360; aromatic-amino-acid transaminase: WN53_05380, WN53_24275.
Prephenate => 3-(4-Hydroxyphenyl)pyruvate. Prephenate + NAD+ <=> 3-(4-Hydroxyphenyl)pyruvate + CO2 + NADH + H+ (R01728, EC 1.3.1.12). Catalysed by chorismate mutase / prephenate dehydrogenase: tyrA (WN53_13235).

The pathway described above: Novobiocin biosynthesis - Serratia fonticola DSM 4576
KEGG pathway sfw00401
Class: Metabolism > Biosynthesis of other secondary metabolites
